Ubiquinone Biosynthesis in Pseudomonas aeruginosa PAO1
Subsystem of Pseudomonas aeruginosa PAO1 SEED model (binfalse/BiVeS-SBML), a genome-scale metabolic model of Pseudomonas aeruginosa PAO1. It holds 8 reactions and 11 genes.

1. chorismate pyruvate-lyase (4-hydroxybenzoate-forming) (rxn00966), EC 4.1.3.40
   Chorismate => Pyruvate + 4-Hydroxybenzoate  (cytosol)
   Genes: peg.5354

2. Hydroxybenzoate octaprenyltransferase (rxn03893), EC 2.5.1.-
   4-Hydroxybenzoate + Farnesylfarnesylgeraniol => PPi + 3-Octaprenyl-4-hydroxybenzoate  (cytosol)
   Genes: peg.5355

3. Octaprenyl-hydroxybenzoate decarboxylase (rxn03393), EC 4.1.1.-
   H+ + 3-Octaprenyl-4-hydroxybenzoate => CO2 + 2-Octaprenylphenol  (cytosol)
   Genes: (peg.255) or (peg.4018) or (peg.5234)

4. rxn03394, EC 1.14.13.-
   NADPH + O2 + H+ + 2-Octaprenylphenol => H2O + NADP + 2-Octaprenyl-6-hydroxyphenol  (cytosol)
   Genes: peg.5062

5. 2-octaprenyl-6-hydroxyphenol methylase (rxn03395), EC 2.1.1.64
   S-Adenosyl-L-methionine + 2-Octaprenyl-6-hydroxyphenol <=> S-Adenosyl-homocysteine + H+ + 2-Octaprenyl-6-methoxyphenol  (cytosol)
   Genes: peg.3171

6. 2-octaprenyl-6-methoxyphenol hydroxylase (rxn12224)
   O2 + 2-Octaprenyl-6-methoxyphenol => H2O + 2-Octaprenyl-6-methoxy-1,4-benzoquinone  (cytosol)
   Genes: peg.5220

7. rxn03397, EC 2.1.1.-
   S-Adenosyl-L-methionine + 2-Octaprenyl-6-methoxy-1,4-benzoquinone => S-Adenosyl-homocysteine + H+ + 2-Octaprenyl-3-methyl-6-methoxy-1,4-benzoquinone  (cytosol)
   Genes: peg.5060

8. 2-Octaprenyl-3-methyl-6-methoxy-1,4-benzoquinone ,NADPH2:oxygen (rxn04139), EC 1.14.13.-
   NADPH + O2 + 2-Octaprenyl-3-methyl-6-methoxy-1,4-benzoquinone => H2O + NADP + 2-Octaprenyl-3-methyl-5-hydroxy-6-methoxy-1,4-benzoquinone  (cytosol)
   Genes: (peg.5218) or (peg.656)

Genes: peg.5354, peg.5218, peg.656, peg.255, peg.4018, peg.5234, peg.3171, peg.5062, peg.5220, peg.5060, peg.5355